Cardiolipin Biosynthesis CL(20:4(5Z,8Z,11Z,14Z)/20:4(5Z,8Z,11Z,14Z)/18:4(6Z,9Z,12Z,15Z)/18:2(9Z,12Z)) (SMP0336279)

Organism: Mus musculus
Category: Metabolite Pathway / Metabolic

Description:
Cardiolipin (CL) is an important component of the inner mitochondrial membrane where it constitutes about 20% of the total lipid composition. It is essential for the optimal function of numerous enzymes that are involved in mitochondrial energy metabolism (Wikipedia). Cardiolipin biosynthesis occurs mainly in the mitochondria, but there also exists an alternative synthesis route for CDP-diacylglycerol that takes place in the endoplasmic reticulum. This second route may supplement this pathway. All membrane-localized enzymes are coloured dark green in the image. First, dihydroxyacetone phosphate (or glycerone phosphate) from glycolysis is used by the cytosolic enzyme glycerol-3-phosphate dehydrogenase [NAD(+)] to synthesize sn-glycerol 3-phosphate. Second, the mitochondrial outer membrane enzyme glycerol-3-phosphate acyltransferase esterifies an acyl-group to the sn-1 position of sn-glycerol 3-phosphate to form 1-acyl-sn-glycerol 3-phosphate (lysophosphatidic acid or LPA). Third, the enzyme 1-acyl-sn-glycerol-3-phosphate acyltransferase converts LPA into phosphatidic acid (PA or 1,2-diacyl-sn-glycerol 3-phosphate) by esterifying an acyl-group to the sn-2 position of the glycerol backbone. PA is then transferred to the inner mitochondrial membrane to continue cardiolipin synthesis. Fourth, magnesium-dependent phosphatidate cytidylyltransferase catalyzes the conversion of PA into CDP-diacylglycerol. Fifth, CDP-diacylglycerol--glycerol-3-phosphate 3-phosphatidyltransferase synthesizes phosphatidylglycerophosphate (PGP). Sixth, phosphatidylglycerophosphatase and protein-tyrosine phosphatase dephosphorylates PGP to form phosphatidylglycerol (PG). Last, cardiolipin synthase catalyzes the synthesis of cardiolipin by transferring a phosphatidyl group from a second CDP-diacylglycerol to PG. It requires a divalent metal cation cofactor.

References:
PMID 3027100, PMID 3755721, PMID 3015943, PMID 1721057, PMID 16682971, PMID 16141072